Cardiolipin Biosynthesis CL(8:0/i-15:0/20:0/i-20:0) (SMP0394023)

Organism: Homo sapiens
Category: Metabolite Pathway / Metabolic

Summary:
Cardiolipin (CL) is an important component of the inner mitochondrial membrane where it constitutes about 20% of the total lipid composition. It is essential for the optimal function of numerous enzymes that are involved in mitochondrial energy metabolism (Wikipedia). Cardiolipin biosynthesis occurs mainly in the mitochondria, but there also exists an alternative synthesis route for CDP-diacylglycerol that takes place in the endoplasmic reticulum. This second route may supplement this pathway. All membrane-localized enzymes are coloured dark green in the image. First, dihydroxyacetone phosphate (or glycerone phosphate) from glycolysis is used by the cytosolic enzyme glycerol-3-phosphate dehydrogenase [NAD(+)] to synthesize sn-glycerol 3-phosphate. Second, the mitochondrial outer membrane enzyme glycerol-3-phosphate acyltransferase esterifies an acyl-group to the sn-1 position of sn-glycerol 3-phosphate to form 1-acyl-sn-glycerol 3-phosphate (lysophosphatidic acid or LPA). Third, the enzyme 1-acyl-sn-glycerol-3-phosphate acyltransferase converts LPA into phosphatidic acid (PA or 1,2-diacyl-sn-glycerol 3-phosphate) by esterifying an acyl-group to the sn-2 position of the glycerol backbone. PA is then transferred to the inner mitochondrial membrane to continue cardiolipin synthesis. Fourth, magnesium-dependent phosphatidate cytidylyltransferase catalyzes the conversion of PA into CDP-diacylglycerol. Fifth, CDP-diacylglycerol--glycerol-3-phosphate 3-phosphatidyltransferase synthesizes phosphatidylglycerophosphate (PGP). Sixth, phosphatidylglycerophosphatase and protein-tyrosine phosphatase dephosphorylates PGP to form phosphatidylglycerol (PG). Last, cardiolipin synthase catalyzes the synthesis of cardiolipin by transferring a phosphatidyl group from a second CDP-diacylglycerol to PG. It requires a divalent metal cation cofactor.

Proteins:
Glycerol-3-phosphate dehydrogenase [NAD(+)], cytoplasmic (GPD1, P21695); 1-Acyl-sn-glycerol-3-phosphate acyltransferase epsilon (AGPAT5, Q9NUQ2); Phosphatidate cytidylyltransferase 2 (CDS2, O95674); CDP-diacylglycerol--glycerol-3-phosphate 3-phosphatidyltransferase, mitochondrial (PGS1, Q32NB8); Phosphatidylglycerophosphatase and protein-tyrosine phosphatase 1 (PTPMT1, Q8WUK0); Cardiolipin synthase (CRLS1, Q9UJA2); Glycerol-3-phosphate acyltransferase

Genes in the diagram:
GPAM

Metabolites:
Coenzyme A; Cytidine monophosphate; Cytidine triphosphate; Dihydroxyacetone phosphate; Glycerol 3-phosphate; Hydrogen Ion; Isopentadecanoyl-CoA; LysoPA(8:0/0:0); NAD; NADH; Octanoyl-CoA; PA(8:0/i-15:0); PG(16:0/16:0); Phosphate; Pyrophosphate; Water

Reactions among these elements:
1. Dihydroxyacetone phosphate + NADH => Glycerol 3-phosphate + NAD; catalysed by Glycerol-3-phosphate dehydrogenase [NAD(+)], cytoplasmic (GPD1)
2. Octanoyl-CoA + Glycerol 3-phosphate => Coenzyme A + LysoPA(8:0/0:0); catalysed by Glycerol-3-phosphate acyltransferase (GPAM)
3. LysoPA(8:0/0:0) + Isopentadecanoyl-CoA => Coenzyme A + PA(8:0/i-15:0); catalysed by 1-Acyl-sn-glycerol-3-phosphate acyltransferase epsilon

References:
PMID 16678169, PMID 21173190, PMID 22409430, PMID 18238778, PMID 24549054, PMID 7772607, PMID 14702039, PMID 17974005